One subsystem of E. coli iJR904 (bioasp/meneco-pp), a genome-scale metabolic model of an organism or community that the file does not name: 238 reactions (part 2 of 2).
The model file names no subsystems; reactions are grouped by the subsystem or pathway that their identifiers have in BiGG, VMH, KEGG or MetaCyc, so a group may be only a fragment of its pathway.

127. L-leucine reversible transport via proton symport (periplasm)
   H+ [periplasm] + leu-L [periplasm] <-> leu-L [cytosol] + H+ [cytosol]

128. L-Lyxose transport via proton symport (periplasm)
   H+ [periplasm] + lyx-L [periplasm] -> H+ [cytosol] + lyx-L [cytosol]

129. L-lactate reversible transport via proton symport (periplasm)
   H+ [periplasm] + lac-L [periplasm] <-> H+ [cytosol] + lac-L [cytosol]

130. D-Malate transport via proton symport (2 H) (periplasm)
   2 H+ [periplasm] + mal-D [periplasm] -> 2 H+ [cytosol] + mal-D [cytosol]

131. Maltopentaose transport via ABC system (periplasm)
   ATP C10H12N5O13P3 [cytosol] + H2O [cytosol] + Maltopentaose [periplasm] -> ADP C10H12N5O10P2 [cytosol] + H+ [cytosol] + Phosphate [cytosol] + Maltopentaose [cytosol]

132. Maltotriose transport via ABC system (periplasm), EC 3.6.3
   ATP C10H12N5O13P3 [cytosol] + H2O [cytosol] + Maltotriose C18H32O16 [periplasm] -> ADP C10H12N5O10P2 [cytosol] + Maltotriose C18H32O16 [cytosol] + H+ [cytosol] + Phosphate [cytosol]

133. Maltotetraose transport via ABC system (periplasm), EC 3.6.3
   ATP C10H12N5O13P3 [cytosol] + H2O [cytosol] + Maltotetraose [periplasm] -> ADP C10H12N5O10P2 [cytosol] + H+ [cytosol] + Maltotetraose [cytosol] + Phosphate [cytosol]

134. Maltose transport via ABC system (periplasm), EC 3.6.3.19
   ATP C10H12N5O13P3 [cytosol] + H2O [cytosol] + Maltose C12H22O11 [periplasm] -> ADP C10H12N5O10P2 [cytosol] + H+ [cytosol] + Phosphate [cytosol] + Maltose C12H22O11 [cytosol]

135. Maltose transport via PEP:Pyr PTS (periplasm)
   Maltose C12H22O11 [periplasm] + Phosphoenolpyruvate [cytosol] -> Pyruvate [cytosol] + Maltose 6'-phosphate [cytosol]

136. Malate transport via proton symport (2 H) (periplasm)
   2 H+ [periplasm] + mal-L [periplasm] -> 2 H+ [cytosol] + mal-L [cytosol]

137. Malate transport via proton symport (3 H) (periplasm)
   3 H+ [periplasm] + mal-L [periplasm] -> 3 H+ [cytosol] + mal-L [cytosol]

138. 2-O-alpha-mannosyl-D-glycerate transport via PEP:Pyr PTS (periplasm)
   2(alpha-D-Mannosyl)-D-glycerate [periplasm] + Phosphoenolpyruvate [cytosol] -> Pyruvate [cytosol] + 2(alpha-D-Mannosyl-6-phosphate)-D-glycerate [cytosol]

139. D-mannose transport via PEP:Pyr PTS (periplasm)
   D-Mannose [periplasm] + Phosphoenolpyruvate [cytosol] -> Pyruvate [cytosol] + D-Mannose 6-phosphate [cytosol]

140. D-methionine transport via ABC system (periplasm)
   ATP C10H12N5O13P3 [cytosol] + H2O [cytosol] + met-D [periplasm] -> ADP C10H12N5O10P2 [cytosol] + H+ [cytosol] + Phosphate [cytosol] + met-D [cytosol]

141. L-methionine S-oxide transport via ABC system (periplasm)
   ATP C10H12N5O13P3 [cytosol] + H2O [cytosol] + metsox-S-L [periplasm] -> ADP C10H12N5O10P2 [cytosol] + H+ [cytosol] + metsox-S-L [cytosol] + Phosphate [cytosol]

142. L-methionine R-oxide transport via ABC system (periplasm)
   ATP C10H12N5O13P3 [cytosol] + H2O [cytosol] + metsox-R-L [periplasm] -> metsox-R-L [cytosol] + ADP C10H12N5O10P2 [cytosol] + H+ [cytosol] + Phosphate [cytosol]

143. L-methionine transport via ABC system (periplasm)
   ATP C10H12N5O13P3 [cytosol] + H2O [cytosol] + met-L [periplasm] -> ADP C10H12N5O10P2 [cytosol] + H+ [cytosol] + Phosphate [cytosol] + met-L [cytosol]

144. Mannitol transport via PEP:Pyr PTS (periplasm)
   D-Mannitol [periplasm] + Phosphoenolpyruvate [cytosol] -> Pyruvate [cytosol] + D-Mannitol 1-phosphate [cytosol]

145. Manganese (Mn+2) transport in via proton symport (periplasm)
   H+ [periplasm] + Manganese [periplasm] -> H+ [cytosol] + Manganese [cytosol]

146. Methanesulfonate transport via ABC system (periplasm)
   ATP C10H12N5O13P3 [cytosol] + H2O [cytosol] + Methanesulfonate [periplasm] -> Methanesulfonate [cytosol] + ADP C10H12N5O10P2 [cytosol] + H+ [cytosol] + Phosphate [cytosol]

147. Nicotinic acid uptake (periplasm)
   Nicotinate [periplasm] -> Nicotinate [cytosol]

148. NMN permease (periplasm)
   NMN C11H14N2O8P [periplasm] -> NMN C11H14N2O8P [cytosol]

149. NMN transport via NMN glycohydrolase (periplasm), EC 3.2.2.14
   H2O [cytosol] + NMN C11H14N2O8P [periplasm] -> H+ [cytosol] + Alpha-D-Ribose 5-phosphate [cytosol] + Nicotinamide [cytosol]

150. Orotate transport via proton symport (2 H) (periplasm)
   2 H+ [periplasm] + Orotate C5H3N2O4 [periplasm] -> 2 H+ [cytosol] + Orotate C5H3N2O4 [cytosol]

151. Phosphatidate transport via ABC system (n-C14:0, periplasm)
   ATP C10H12N5O13P3 [cytosol] + H2O [cytosol] + 1,2-ditetradecanoyl-sn-glycerol 3-phosphate [cytosol] -> 1,2-ditetradecanoyl-sn-glycerol 3-phosphate [periplasm] + ADP C10H12N5O10P2 [cytosol] + H+ [cytosol] + Phosphate [cytosol]

152. Phosphatidate transport via ABC system (n-C14:1, periplasm)
   ATP C10H12N5O13P3 [cytosol] + H2O [cytosol] + 1,2-ditetradec-7-enoyl-sn-glycerol 3-phosphate [cytosol] -> ADP C10H12N5O10P2 [cytosol] + H+ [cytosol] + 1,2-ditetradec-7-enoyl-sn-glycerol 3-phosphate [periplasm] + Phosphate [cytosol]

153. Phosphatidate transport via ABC system (n-C16:0, periplasm)
   ATP C10H12N5O13P3 [cytosol] + H2O [cytosol] + 1,2-dihexadecanoyl-sn-glycerol 3-phosphate [cytosol] -> ADP C10H12N5O10P2 [cytosol] + H+ [cytosol] + Phosphate [cytosol] + 1,2-dihexadecanoyl-sn-glycerol 3-phosphate [periplasm]

154. Phosphatidate transport via ABC system (n-C16:1, periplasm)
   ATP C10H12N5O13P3 [cytosol] + H2O [cytosol] + 1,2-dihexadec-9-enoyl-sn-glycerol 3-phosphate [cytosol] -> ADP C10H12N5O10P2 [cytosol] + 1,2-dihexadec-9-enoyl-sn-glycerol 3-phosphate [periplasm] + H+ [cytosol] + Phosphate [cytosol]

155. Phosphatidate transport via ABC system (n-C18:0, periplasm)
   ATP C10H12N5O13P3 [cytosol] + H2O [cytosol] + 1,2-dioctadecanoyl-sn-glycerol 3-phosphate [cytosol] -> ADP C10H12N5O10P2 [cytosol] + H+ [cytosol] + 1,2-dioctadecanoyl-sn-glycerol 3-phosphate [periplasm] + Phosphate [cytosol]

156. Phosphatidate transport via ABC system (n-C18:1, periplasm)
   ATP C10H12N5O13P3 [cytosol] + H2O [cytosol] + 1,2-dioctadec-11-enoyl-sn-glycerol 3-phosphate [cytosol] -> ADP C10H12N5O10P2 [cytosol] + H+ [cytosol] + 1,2-dioctadec-11-enoyl-sn-glycerol 3-phosphate [periplasm] + Phosphate [cytosol]

157. Phenylacetaldehyde reversible transport via proton symport (periplasm)
   H+ [periplasm] + Phenylacetaldehyde [periplasm] <-> H+ [cytosol] + Phenylacetaldehyde [cytosol]

158. Phosphatidylethanolamine transport via ABC system (n-C12:0, periplasm)
   ATP C10H12N5O13P3 [cytosol] + H2O [cytosol] + Phosphatidylethanolamine (didodecanoyl, n-C12:0) [cytosol] -> ADP C10H12N5O10P2 [cytosol] + H+ [cytosol] + Phosphate [cytosol] + Phosphatidylethanolamine (didodecanoyl, n-C12:0) [periplasm]

159. Phosphatidylethanolamine transport via ABC system (n-C14:0, periplasm)
   ATP C10H12N5O13P3 [cytosol] + H2O [cytosol] + Phosphatidylethanolamine (ditetradecanoyl, n-C14:0) [cytosol] -> ADP C10H12N5O10P2 [cytosol] + H+ [cytosol] + Phosphatidylethanolamine (ditetradecanoyl, n-C14:0) [periplasm] + Phosphate [cytosol]

160. Phosphatidylethanolamine transport via ABC system (n-C14:1, periplasm)
   ATP C10H12N5O13P3 [cytosol] + H2O [cytosol] + Phosphatidylethanolamine (ditetradec-7-enoyl, n-C14:1) [cytosol] -> ADP C10H12N5O10P2 [cytosol] + H+ [cytosol] + Phosphate [cytosol] + Phosphatidylethanolamine (ditetradec-7-enoyl, n-C14:1) [periplasm]

161. Phosphatidylethanolamine transport via ABC system (n-C16:1, periplasm)
   ATP C10H12N5O13P3 [cytosol] + H2O [cytosol] + Phosphatidylethanolamine (dihexadec-9enoyl, n-C16:1) [cytosol] -> ADP C10H12N5O10P2 [cytosol] + H+ [cytosol] + Phosphate [cytosol] + Phosphatidylethanolamine (dihexadec-9enoyl, n-C16:1) [periplasm]

162. Phosphatidylethanolamine transport via ABC system (n-C18:0, periplasm)
   ATP C10H12N5O13P3 [cytosol] + H2O [cytosol] + Phosphatidylethanolamine (dioctadecanoyl, n-C18:0) [cytosol] -> Phosphatidylethanolamine (dioctadecanoyl, n-C18:0) [periplasm] + ADP C10H12N5O10P2 [cytosol] + H+ [cytosol] + Phosphate [cytosol]

163. Phosphatidylethanolamine transport via ABC system (n-C18:1, periplasm)
   ATP C10H12N5O13P3 [cytosol] + H2O [cytosol] + Phosphatidylethanolamine (dioctadec-11-enoyl, n-C18:1) [cytosol] -> ADP C10H12N5O10P2 [cytosol] + H+ [cytosol] + Phosphatidylethanolamine (dioctadec-11-enoyl, n-C18:1) [periplasm] + Phosphate [cytosol]

164. Phosphatidylglycerol transport via ABC system (n-C12:0, periplasm)
   ATP C10H12N5O13P3 [cytosol] + H2O [cytosol] + Phosphatidylglycerol (didodecanoyl, n-C12:0) [cytosol] -> ADP C10H12N5O10P2 [cytosol] + H+ [cytosol] + Phosphatidylglycerol (didodecanoyl, n-C12:0) [periplasm] + Phosphate [cytosol]

165. Phosphatidylglycerol transport via ABC system (n-C14:0, periplasm)
   ATP C10H12N5O13P3 [cytosol] + H2O [cytosol] + Phosphatidylglycerol (ditetradecanoyl, n-C14:0) [cytosol] -> Phosphatidylglycerol (ditetradecanoyl, n-C14:0) [periplasm] + ADP C10H12N5O10P2 [cytosol] + H+ [cytosol] + Phosphate [cytosol]

166. Phosphatidylglycerol transport via ABC system (n-C14:1, periplasm)
   ATP C10H12N5O13P3 [cytosol] + H2O [cytosol] + Phosphatidylglycerol (ditetradec-7-enoyl, n-C14:1) [cytosol] -> ADP C10H12N5O10P2 [cytosol] + Phosphatidylglycerol (ditetradec-7-enoyl, n-C14:1) [periplasm] + H+ [cytosol] + Phosphate [cytosol]

167. Phosphatidylglycerol transport via ABC system (n-C16:0, periplasm)
   ATP C10H12N5O13P3 [cytosol] + H2O [cytosol] + Phosphatidylglycerol (dihexadecanoyl, n-C16:0) [cytosol] -> ADP C10H12N5O10P2 [cytosol] + H+ [cytosol] + Phosphate [cytosol] + Phosphatidylglycerol (dihexadecanoyl, n-C16:0) [periplasm]

168. Phosphatidylglycerol transport via ABC system (n-C18:1, periplasm)
   ATP C10H12N5O13P3 [cytosol] + H2O [cytosol] + Phosphatidylglycerol (dioctadec-11-enoyl, n-C18:1) [cytosol] -> ADP C10H12N5O10P2 [cytosol] + Phosphatidylglycerol (dioctadec-11-enoyl, n-C18:1) [periplasm] + H+ [cytosol] + Phosphate [cytosol]

169. Phosphatidylglycerophosphate transport via ABC system (n-C14:0, periplasm)
   ATP C10H12N5O13P3 [cytosol] + H2O [cytosol] + Phosphatidylglycerophosphate (ditetradecanoyl, n-C14:0) [cytosol] -> ADP C10H12N5O10P2 [cytosol] + H+ [cytosol] + Phosphatidylglycerophosphate (ditetradecanoyl, n-C14:0) [periplasm] + Phosphate [cytosol]

170. Phosphatidylglycerophosphate transport via ABC system (n-C14:1, periplasm)
   ATP C10H12N5O13P3 [cytosol] + H2O [cytosol] + Phosphatidylglycerophosphate (ditetradec-7-enoyl, n-C14:1) [cytosol] -> Phosphatidylglycerophosphate (ditetradec-7-enoyl, n-C14:1) [periplasm] + ADP C10H12N5O10P2 [cytosol] + H+ [cytosol] + Phosphate [cytosol]

171. Phosphatidylglycerophosphate transport via ABC system (n-C16:1, periplasm)
   ATP C10H12N5O13P3 [cytosol] + H2O [cytosol] + Phosphatidylglycerophosphate (dihexadec-9-enoyl, n-C16:1) [cytosol] -> ADP C10H12N5O10P2 [cytosol] + H+ [cytosol] + Phosphatidylglycerophosphate (dihexadec-9-enoyl, n-C16:1) [periplasm] + Phosphate [cytosol]

172. Phosphatidylglycerophosphate transport via ABC system (n-C18:0, periplasm)
   ATP C10H12N5O13P3 [cytosol] + H2O [cytosol] + Phosphatidylglycerophosphate (dioctadecanoyl, n-C18:0) [cytosol] -> ADP C10H12N5O10P2 [cytosol] + Phosphatidylglycerophosphate (dioctadecanoyl, n-C18:0) [periplasm] + H+ [cytosol] + Phosphate [cytosol]

173. L-phenylalanine reversible transport via proton symport (periplasm)
   H+ [periplasm] + phe-L [periplasm] <-> H+ [cytosol] + phe-L [cytosol]

174. Pantothenate sodium symporter (periplasm)
   Sodium [periplasm] + (R)-Pantothenate [periplasm] -> Sodium [cytosol] + (R)-Pantothenate [cytosol]

175. Propanal transport via channel (periplasm)
   Propanal [cytosol] <-> Propanal [periplasm]

176. Na+/Propionate symporter (periplasm)
   Sodium [periplasm] + Propionate (n-C3:0) [periplasm] -> Sodium [cytosol] + Propionate (n-C3:0) [cytosol]

177. 3-phenylpropionate transport via proton symport, reversible (periplasm)
   H+ [periplasm] + Phenylpropanoate [periplasm] <-> H+ [cytosol] + Phenylpropanoate [cytosol]

178. L-Prolinylglycine (Pro-Gly) transport via ABC system (periplasm)
   ATP C10H12N5O13P3 [cytosol] + H2O [cytosol] + L-Prolinylglycine [periplasm] -> ADP C10H12N5O10P2 [cytosol] + H+ [cytosol] + Phosphate [cytosol] + L-Prolinylglycine [cytosol]

179. L-proline transport via ABC system (periplasm)
   ATP C10H12N5O13P3 [cytosol] + H2O [cytosol] + pro-L [periplasm] -> ADP C10H12N5O10P2 [cytosol] + pro-L [cytosol] + H+ [cytosol] + Phosphate [cytosol]

180. Na+/Proline-L symporter (periplasm)
   Sodium [periplasm] + pro-L [periplasm] -> pro-L [cytosol] + Sodium [cytosol]

181. Psicoselysine transport via proton symport (periplasm)
   H+ [periplasm] + Psicoselysine [periplasm] -> Psicoselysine [cytosol] + H+ [cytosol]

182. Putrescine transport via ABC system (periplasm), EC 3.6.3.31
   ATP C10H12N5O13P3 [cytosol] + H2O [cytosol] + Putrescine [periplasm] -> Putrescine [cytosol] + ADP C10H12N5O10P2 [cytosol] + H+ [cytosol] + Phosphate [cytosol]

183. Putrescine/ornithine antiporter (periplasm)
   Ornithine [cytosol] + Putrescine [periplasm] <-> Putrescine [cytosol] + Ornithine [periplasm]

184. Arginine/ornithine antiporter (periplasm)
   arg-L [periplasm] + Ornithine [cytosol] <-> Ornithine [periplasm] + arg-L [cytosol]

185. L-arginine transport out via proton antiport (cytoplasm to periplasm)
   arg-L [cytosol] + H+ [periplasm] -> H+ [cytosol] + arg-L [periplasm]

186. L-arginine transport via ABC system (periplasm), EC 3.6.3.21
   arg-L [periplasm] + ATP C10H12N5O13P3 [cytosol] + H2O [cytosol] -> ADP C10H12N5O10P2 [cytosol] + H+ [cytosol] + arg-L [cytosol] + Phosphate [cytosol]

187. Ornithine transport via ABC system (periplasm), EC 3.6.3.21
   ATP C10H12N5O13P3 [cytosol] + H2O [cytosol] + Ornithine [periplasm] -> ADP C10H12N5O10P2 [cytosol] + H+ [cytosol] + Phosphate [cytosol] + Ornithine [cytosol]

188. Putrescine transport in via proton symport
   H+ [periplasm] + Putrescine [periplasm] -> Putrescine [cytosol] + H+ [cytosol]

189. D-ribose transport via ABC system (periplasm), EC 3.6.3.17
   ATP C10H12N5O13P3 [cytosol] + H2O [cytosol] + rib-D [periplasm] -> ADP C10H12N5O10P2 [cytosol] + H+ [cytosol] + rib-D [cytosol] + Phosphate [cytosol]

190. L-rhamnose transport via proton symport (periplasm)
   H+ [periplasm] + L-Rhamnose [periplasm] -> H+ [cytosol] + L-Rhamnose [cytosol]

191. D-sorbitol transport via PEP:Pyr PTS (periplasm)
   Phosphoenolpyruvate [cytosol] + sbt-D [periplasm] -> D-Sorbitol 6-phosphate [cytosol] + Pyruvate [cytosol]

192. L-serine reversible transport via proton symport (periplasm)
   H+ [periplasm] + ser-L [periplasm] <-> H+ [cytosol] + ser-L [cytosol]

193. L-serine via sodium symport (periplasm)
   Sodium [periplasm] + ser-L [periplasm] -> Sodium [cytosol] + ser-L [cytosol]

194. Shikimate transport in via proton symport (periplasm)
   H+ [periplasm] + Shikimate [periplasm] -> Shikimate [cytosol] + H+ [cytosol]

195. Spermidine transport via ABC system (periplasm), EC 3.6.3.31
   ATP C10H12N5O13P3 [cytosol] + H2O [cytosol] + Spermidine [periplasm] -> ADP C10H12N5O10P2 [cytosol] + H+ [cytosol] + Spermidine [cytosol] + Phosphate [cytosol]

196. Sucrose transport via PEP:Pyr  (periplasm)
   Phosphoenolpyruvate [cytosol] + Sucrose C12H22O11 [periplasm] -> Pyruvate [cytosol] + Sucrose 6-phosphate [cytosol]

197. Taurine transport via ABC system (periplasm), EC 3.6.3.36
   ATP C10H12N5O13P3 [cytosol] + H2O [cytosol] + Taurine C2H7NO3S [periplasm] -> ADP C10H12N5O10P2 [cytosol] + H+ [cytosol] + Taurine C2H7NO3S [cytosol] + Phosphate [cytosol]

198. Thiol:disulfide reductase (DsbC)
   Protein disulfide isomerase II (oxidized) [periplasm] + Fused thiol:disulfide interchange protein (reduced) [cytosol] -> Fused thiol:disulfide interchange protein (oxidized) [cytosol] + Protein disulfide isomerase II (reduced) [periplasm]

199. Thiol:disulfide reductase (DsbG)
   Fused thiol:disulfide interchange protein (reduced) [cytosol] + Periplasmic disulfide isomerase/thiol-disulphide oxidase (oxidized) [periplasm] -> Fused thiol:disulfide interchange protein (oxidized) [cytosol] + Periplasmic disulfide isomerase/thiol-disulphide oxidase (reduced) [periplasm]

200. Thymidine transport in via proton symport (periplasm)
   H+ [periplasm] + Thymidine C10H14N2O5 [periplasm] -> Thymidine C10H14N2O5 [cytosol] + H+ [cytosol]

201. Thiamine transport via ABC system (periplasm)
   ATP C10H12N5O13P3 [cytosol] + H2O [cytosol] + Thiamin [periplasm] -> ADP C10H12N5O10P2 [cytosol] + H+ [cytosol] + Thiamin [cytosol] + Phosphate [cytosol]

202. Thymine transport out via proton antiport (periplasm)
   H+ [periplasm] + Thymine C5H6N2O2 [cytosol] -> Thymine C5H6N2O2 [periplasm] + H+ [cytosol]

203. Trehalose transport via PEP:Pyr PTS (periplasm), EC 2.7.1.69
   Phosphoenolpyruvate [cytosol] + Trehalose [periplasm] -> Alpha,alpha'-Trehalose 6-phosphate [cytosol] + Pyruvate [cytosol]

204. L-tryptophan reversible transport via proton symport (periplasm)
   H+ [periplasm] + trp-L [periplasm] <-> trp-L [cytosol] + H+ [cytosol]

205. L-tyrosine reversible transport via proton symport (periplasm)
   H+ [periplasm] + tyr-L [periplasm] <-> tyr-L [cytosol] + H+ [cytosol]

206. Urea transport via facilitate diffusion (periplasm)
   Urea CH4N2O [periplasm] <-> Urea CH4N2O [cytosol]

207. Uridine transport in via proton symport (periplasm)
   H+ [periplasm] + Uridine [periplasm] -> H+ [cytosol] + Uridine [cytosol]

208. L-valine transport via ABC system (periplasm)
   ATP C10H12N5O13P3 [cytosol] + H2O [cytosol] + val-L [periplasm] -> ADP C10H12N5O10P2 [cytosol] + H+ [cytosol] + val-L [cytosol] + Phosphate [cytosol]

209. L-valine reversible transport via proton symport (periplasm)
   H+ [periplasm] + val-L [periplasm] <-> H+ [cytosol] + val-L [cytosol]

210. Xanthine transport in via proton symport (periplasm)
   H+ [periplasm] + Xanthine [periplasm] -> H+ [cytosol] + Xanthine [cytosol]

211. Xanthine reversible transport (periplasm)
   Xanthine [periplasm] <-> Xanthine [cytosol]

212. Xanthosine transport via proton symport (periplasm)
   H+ [periplasm] + Xanthosine [periplasm] <-> H+ [cytosol] + Xanthosine [cytosol]

213. D-xylose transport via ABC system (periplasm)
   ATP C10H12N5O13P3 [cytosol] + H2O [cytosol] + xyl-D [periplasm] -> ADP C10H12N5O10P2 [cytosol] + H+ [cytosol] + xyl-D [cytosol] + Phosphate [cytosol]

214. L-arabinose transport via ABC system (periplasm), EC 3.6.3.17
   arab-L [periplasm] + ATP C10H12N5O13P3 [cytosol] + H2O [cytosol] -> ADP C10H12N5O10P2 [cytosol] + H+ [cytosol] + Phosphate [cytosol] + arab-L [cytosol]

215. L-arabinose transport via proton symport (periplasm)
   arab-L [periplasm] + H+ [periplasm] <-> H+ [cytosol] + arab-L [cytosol]

216. L-arabinose transport via proton antiport (periplasm)
   arab-L [cytosol] + H+ [periplasm] -> arab-L [periplasm] + H+ [cytosol]

217. Lysine/Cadaverine antiporter (periplasm)
   1,5-Diaminopentane [cytosol] + H+ [periplasm] + lys-L [periplasm] -> H+ [cytosol] + 1,5-Diaminopentane [periplasm] + lys-L [cytosol]

218. L-lysine transport out via proton antiport (cytoplasm to periplasm)
   H+ [periplasm] + lys-L [cytosol] -> H+ [cytosol] + lys-L [periplasm]

219. L-lysine transport in via proton symport (periplasm)
   H+ [periplasm] + lys-L [periplasm] -> H+ [cytosol] + lys-L [cytosol]

220. Citrate transport via succinate antiport (periplasm)
   Citrate [periplasm] + Succinate [cytosol] -> Succinate [periplasm] + Citrate [cytosol]

221. Succinate transport via proton symport (2 H) (periplasm)
   2 H+ [periplasm] + Succinate [periplasm] -> Succinate [cytosol] + 2 H+ [cytosol]

222. Succinate transport out via proton antiport (periplasm)
   H+ [periplasm] + Succinate [cytosol] -> H+ [cytosol] + Succinate [periplasm]

223. Succintate transport via proton symport (3 H) (periplasm)
   3 H+ [periplasm] + Succinate [periplasm] -> Succinate [cytosol] + 3 H+ [cytosol]

224. Tartrate/succinate antiporter (periplasm)
   Succinate [cytosol] + tartr-L [periplasm] <-> tartr-L [cytosol] + Succinate [periplasm]

225. L-cysteine export via ABC system (cytoplasm to periplasm), EC 3.6.3.21
   ATP C10H12N5O13P3 [cytosol] + cys-L [cytosol] + H2O [cytosol] -> ADP C10H12N5O10P2 [cytosol] + H+ [cytosol] + cys-L [periplasm] + Phosphate [cytosol]

226. L-cysteine uptake via ABC system (periplasm), EC 3.6.3.21
   ATP C10H12N5O13P3 [cytosol] + cys-L [periplasm] + H2O [cytosol] -> ADP C10H12N5O10P2 [cytosol] + H+ [cytosol] + cys-L [cytosol] + Phosphate [cytosol]

227. L-cysteine export via facilitated transport
   cys-L [cytosol] -> cys-L [periplasm]

228. Formate transport via proton symport (uptake only, periplasm)
   Formate [periplasm] + H+ [periplasm] -> H+ [cytosol] + Formate [cytosol]

229. Formate transport via diffusion (cytoplasm to periplasm)
   Formate [cytosol] -> Formate [periplasm]

230. Indole transport via proton symport, irreversible (periplasm)
   H+ [cytosol] + Indole [cytosol] -> Indole [periplasm] + H+ [periplasm]

231. Indole transport via proton symport, reversible (periplasm)
   H+ [periplasm] + Indole [periplasm] <-> Indole [cytosol] + H+ [cytosol]

232. Lactose transport via proton aniport (periplasm)
   H+ [periplasm] + Lactose C12H22O11 [cytosol] -> H+ [cytosol] + Lactose C12H22O11 [periplasm]

233. Lactose transport via proton symport (periplasm)
   H+ [periplasm] + Lactose C12H22O11 [periplasm] <-> H+ [cytosol] + Lactose C12H22O11 [cytosol]

234. Melibiose transport in via symport (periplasm)
   H+ [periplasm] + Melibiose C12H22O11 [periplasm] -> H+ [cytosol] + Melibiose C12H22O11 [cytosol]

235. Melibiose transport in via antiport (periplasm)
   H+ [periplasm] + Melibiose C12H22O11 [cytosol] -> H+ [cytosol] + Melibiose C12H22O11 [periplasm]

236. L-threonine transport via ABC system (periplasm)
   ATP C10H12N5O13P3 [cytosol] + H2O [cytosol] + thr-L [periplasm] -> ADP C10H12N5O10P2 [cytosol] + thr-L [cytosol] + H+ [cytosol] + Phosphate [cytosol]

237. L-threonine efflux transport via proton antiport (periplasm)
   H+ [periplasm] + thr-L [cytosol] -> H+ [cytosol] + thr-L [periplasm]

238. L-threonine reversible transport via proton symport (periplasm)
   H+ [periplasm] + thr-L [periplasm] <-> thr-L [cytosol] + H+ [cytosol]

Subsystem: Transport, Inner Membrane